Cardiolipin Biosynthesis CL(20:4(5Z,8Z,11Z,14Z)/20:2(11Z,14Z)/18:2(9Z,12Z)/20:2(11Z,14Z)) (SMP0330027)

Organism: Mus musculus
Category: Metabolite Pathway / Metabolic

Summary:
Cardiolipin (CL) is an important component of the inner mitochondrial membrane where it constitutes about 20% of the total lipid composition. It is essential for the optimal function of numerous enzymes that are involved in mitochondrial energy metabolism (Wikipedia). Cardiolipin biosynthesis occurs mainly in the mitochondria, but there also exists an alternative synthesis route for CDP-diacylglycerol that takes place in the endoplasmic reticulum. This second route may supplement this pathway. All membrane-localized enzymes are coloured dark green in the image. First, dihydroxyacetone phosphate (or glycerone phosphate) from glycolysis is used by the cytosolic enzyme glycerol-3-phosphate dehydrogenase [NAD(+)] to synthesize sn-glycerol 3-phosphate. Second, the mitochondrial outer membrane enzyme glycerol-3-phosphate acyltransferase esterifies an acyl-group to the sn-1 position of sn-glycerol 3-phosphate to form 1-acyl-sn-glycerol 3-phosphate (lysophosphatidic acid or LPA). Third, the enzyme 1-acyl-sn-glycerol-3-phosphate acyltransferase converts LPA into phosphatidic acid (PA or 1,2-diacyl-sn-glycerol 3-phosphate) by esterifying an acyl-group to the sn-2 position of the glycerol backbone. PA is then transferred to the inner mitochondrial membrane to continue cardiolipin synthesis. Fourth, magnesium-dependent phosphatidate cytidylyltransferase catalyzes the conversion of PA into CDP-diacylglycerol. Fifth, CDP-diacylglycerol--glycerol-3-phosphate 3-phosphatidyltransferase synthesizes phosphatidylglycerophosphate (PGP). Sixth, phosphatidylglycerophosphatase and protein-tyrosine phosphatase dephosphorylates PGP to form phosphatidylglycerol (PG). Last, cardiolipin synthase catalyzes the synthesis of cardiolipin by transferring a phosphatidyl group from a second CDP-diacylglycerol to PG. It requires a divalent metal cation cofactor.

References:
PMID 3027100, PMID 3755721, PMID 3015943, PMID 1721057, PMID 16682971, PMID 16141072